One subsystem of AGORA2 Acinetobacter calcoaceticus DSM 30006 CIP 81 8, a genome-scale metabolic model of Acinetobacter calcoaceticus DSM 30006 CIP 81 8, version 2.01: 8 reactions and 11 genes.

1. acetyl-CoA C-acyltransferase (butanoyl-CoA) (r), EC 2.3.1.16
   Acetyl-CoA + Butanoyl-CoA ⇌ 3-Oxohexanoyl-CoA + CoA  (cytosol)
   Genes: (F936_RS04145 or F936_RS18045 or F936_RS10585 or F936_RS18090 or F936_RS08030) or (F936_RS08030 or F936_RS12310 or F936_RS09090 or F936_RS04145 or F936_RS08900 or F936_RS10585 or F936_RS18090 or F936_RS18045)

2. acetyl-CoA C-acyltransferase (hexanoyl-CoA) (r), EC 2.3.1.16
   Acetyl-CoA + Hexanoyl-CoA (n-C6:0CoA) ⇌ 3-Oxooctanoyl-CoA + CoA  (cytosol)
   Genes: F936_RS04145 or F936_RS18045 or F936_RS10585 or F936_RS18090 or F936_RS08030

3. acetyl-CoA C-acyltransferase (octanoyl-CoA) (r), EC 2.3.1.16
   Acetyl-CoA + Octanoyl-CoA (n-C8:0CoA) ⇌ 3-Oxodecanoyl-CoA + CoA  (cytosol)
   Genes: F936_RS18045 or F936_RS04145 or F936_RS18090 or F936_RS10585 or F936_RS08030

4. acetyl-CoA C-acyltransferase (decanoyl-CoA) (r), EC 2.3.1.16
   Acetyl-CoA + Decanoyl-CoA (n-C10:0CoA) ⇌ 3-Oxododecanoyl-CoA + CoA  (cytosol)
   Genes: F936_RS10585 or F936_RS18090 or F936_RS04145 or F936_RS18045 or F936_RS08030

5. acetyl-CoA C-acyltransferase (dodecanoyl-CoA) (r), EC 2.3.1.16
   Acetyl-CoA + Dodecanoyl-CoA (n-C12:0CoA) ⇌ 3-Oxotetradecanoyl-CoA + CoA  (cytosol)
   Genes: F936_RS08030 or F936_RS18045 or F936_RS04145 or F936_RS18090 or F936_RS10585

6. acetyl-CoA C-acyltransferase (tetradecanoyl-CoA) (r), EC 2.3.1.16
   Acetyl-CoA + Tetradecanoyl-CoA (n-C14:0CoA) ⇌ 3-oxopalmitoyl-CoA(4-) + CoA  (cytosol)
   Genes: F936_RS18090 or F936_RS10585 or F936_RS04145 or F936_RS18045 or F936_RS08030

7. Acetyl Coenzyme A Acp Transacylase, EC 2.3.1.38
   acyl carrier protein + Acetyl-CoA ⇌ Acetyl-ACP + CoA  (cytosol)
   Genes: F936_RS13430 and unknown gene

8. Malonyl Coenzyme A-Acp Transacylase, EC 2.3.1.85
   acyl carrier protein + Malonyl-CoA ⇌ CoA + Malonyl-[acyl-carrier protein]  (cytosol)
   Genes: F936_RS11930 or F936_RS15300

Subsystem: Fatty acid oxidation